Lysine metabolism in Anaerotruncus colihominis DSM 17241
Subsystem of AGORA 1.03 Anaerotruncus colihominis DSM 17241, a genome-scale metabolic model of Anaerotruncus colihominis DSM 17241. It holds 8 reactions and 7 genes.

reaction | equation | compartment | EC | gene rule | PMID
26DAPLLAT: L,L-diaminopimelate aminotransferase | LL-2,6-Diaminoheptanedioate + 2-Oxoglutarate <-> L-glutamate(1-) + H2O + H+ + 2,3,4,5-Tetrahydrodipicolinate | cytosol | - | 445972.6.peg.2206 | -
AOXHEXCYCL: 6-Amino-2-oxohexanoate cyclation | 6-amino-2-oxohexanoic acid <-> 1-piperideine-2-carboxylate + H2O | cytosol | - | - | -
DAPE: diaminopimelate epimerase | LL-2,6-Diaminoheptanedioate <-> meso-2,6-Diaminoheptanedioate | cytosol | 5.1.1.7 | 445972.6.peg.2207 | -
DAPDC: diaminopimelate decarboxylase | meso-2,6-Diaminoheptanedioate + H+ -> CO2 + L-lysinium(1+) | cytosol | 4.1.1.20 | 445972.6.peg.1049 | -
LYSDC: lysine decarboxylase | H+ + L-lysinium(1+) -> 1,5-Diaminopentane + CO2 | cytosol | 4.1.1.18 | 445972.6.peg.1512 | -
DHDPS: dihydrodipicolinate synthase | L-Aspartate 4-semialdehyde + pyruvate -> 2,3-Dihydrodipicolinate + 2 H2O + H+ | cytosol | - | 445972.6.peg.2064 or 445972.6.peg.3418 | -
DHDPRy: dihydrodipicolinate reductase (NADPH) | 2,3-Dihydrodipicolinate + H+ + NADPH -> NADP+ + 2,3,4,5-Tetrahydrodipicolinate | cytosol | 1.3.1.26 | 445972.6.peg.2063 | -
L2A6ODs: L-2-Amino-6-oxopimelate conversion to 2,3,4,5-Tetrahydrodipicolinate (spontaneous) | L-2-Amino-6-oxopimelate -> H2O + H+ + 2,3,4,5-Tetrahydrodipicolinate | cytosol | - | - | -